# Cysteine and methionine metabolism - Weissella tructae W-1
KEGG pathway wtr00270
Organism: Weissella tructae W-1 (Prokaryotes > Bacteria > Bacilli > Weissella)
Projected from a reference pathway through KEGG orthologs, so not all of it need apply to this organism.
Only part of this genome's gene assignments is listed here.
Class: Metabolism > Amino acid metabolism

Methionine degradation (module M00035, partly present)
Step 1: L-Methionine => S-Adenosyl-L-methionine. Orthophosphate + Diphosphate + S-Adenosyl-L-methionine <=> ATP + L-Methionine + H2O (R00177, EC 2.5.1.6). Catalysed by S-adenosylmethionine synthetase: metK (KHQ32_00215).
Step 2: S-Adenosyl-L-methionine => S-Adenosyl-L-homocysteine. S-Adenosyl-L-methionine + DNA cytosine <=> S-Adenosyl-L-homocysteine + 5-Methylcytosine in DNA (R04858, EC 2.1.1.37). Catalysed by DNA (cytosine-5)-methyltransferase 1: KHQ32_00845.
Step 3: S-Adenosyl-L-homocysteine => L-Homocysteine. Reaction R00192.
Step 4: L-Serine + L-Homocysteine => L-Cystathionine. Reaction R01290.

Further reactions
- 5'-Methylthioadenosine => 5-Methylthio-D-ribose. 5'-Methylthioadenosine + H2O <=> Adenine + 5-Methylthio-D-ribose (R01401, EC 3.2.2.9). Catalysed by adenosylhomocysteine nucleosidase: KHQ32_01540.
- L-Homoserine => O-Phospho-L-homoserine. ATP + L-Homoserine <=> ADP + O-Phospho-L-homoserine (R01771, EC 2.7.1.39). Catalysed by homoserine kinase: KHQ32_04735.
- L-Cystathionine => L-Homocysteine. L-Cystathionine + H2O <=> L-Homocysteine + Ammonia + Pyruvate (R01286, EC 4.4.1.13). Catalysed by cysteine-S-conjugate beta-lyase: KHQ32_02840.
- S-Adenosyl-L-homocysteine => S-Ribosyl-L-homocysteine. S-Adenosyl-L-homocysteine + H2O <=> S-Ribosyl-L-homocysteine + Adenine (R00194, EC 3.2.2.9). Catalysed by adenosylhomocysteine nucleosidase: KHQ32_01540.
- L-Cysteine <=> Pyruvate. L-Cysteine + H2O <=> Hydrogen sulfide + Pyruvate + Ammonia (R00782, EC 4.4.1.13). Catalysed by cysteine-S-conjugate beta-lyase: KHQ32_02840.
- Mercaptopyruvate => 3-Mercaptolactate. 3-Mercaptolactate + NAD+ <=> Mercaptopyruvate + NADH + H+ (R03104, EC 1.1.1.27). Catalysed by L-lactate dehydrogenase: KHQ32_03840.
- L-Cystine => Thiocysteine. L-Cystine + H2O <=> Pyruvate + Ammonia + Thiocysteine (R02408, EC 4.4.1.13). Catalysed by cysteine-S-conjugate beta-lyase: KHQ32_02840.
